Vitamin b6 metabolism in Saccharomyces cerevisiae S288C
Subsystem of The Consensus Genome-Scale Metabolic Model of Yeast (hongzhonglu/digital_cell_course), a genome-scale metabolic model of Saccharomyces cerevisiae S288C. It holds 8 reactions and 5 genes.

1. pyridoxamine 5'-phosphate oxidase (r_0954), EC 1.4.3.5
   H2O + oxygen + pyridoxamine 5'-phosphate → ammonium + hydrogen peroxide + pyridoxal 5'-phosphate  (cytoplasm)
   Genes: PDX3

2. D-ribulose 5-phosphate,D-glyceraldehyde 3-phosphate pyridoxal 5-phosphate-lyase (r_4212), EC 4.3.3.6, 3.5.1.2
   D-ribulose 5-phosphate + glyceraldehyde 3-phosphate + L-glutamine ⇌ H+ + 3 H2O + L-glutamate + phosphate + pyridoxal 5'-phosphate  (cytoplasm)
   Genes: SNZ3 or SNZ2
   Note: added after new annotation (PR #142)

3. pyridoxine oxidase (r_0956), EC 1.4.3.5
   oxygen + pyridoxine → hydrogen peroxide + pyridoxal  (cytoplasm)
   Genes: PDX3

4. pyridoxal oxidase (r_0953), EC 1.4.3.5
   ammonium + 2 H2O + 0.5 oxygen + pyridoxal → 2 hydrogen peroxide + pyridoxamine  (cytoplasm)
   Genes: PDX3

5. Pyridoxine:NADP+ 4-oxidoreductase (r_4330), EC 1.1.1.65
   NADP(+) + pyridoxine ⇌ H+ + NADPH + pyridoxal  (cytoplasm)
   Genes: YPR127W
   Note: added after new annotation (PR #142)

6. pyridoxamine phosphatase (r_2027)
   H2O + pyridoxamine 5'-phosphate → phosphate + pyridoxamine  (cytoplasm)

7. pyridoxine kinase (r_2029), EC 2.7.1.35
   ATP + pyridoxine → ADP + H+ + pyridoxine 5'-phosphate  (cytoplasm)
   Genes: BUD16

8. pyridoxine 5'-phosphate oxidase (r_0955), EC 1.4.3.5
   oxygen + pyridoxine 5'-phosphate → hydrogen peroxide + pyridoxal 5'-phosphate  (cytoplasm)
   Genes: PDX3
   Note: rxnDirection curated (PR #227)

Genes: PDX3, BUD16, SNZ3, SNZ2, YPR127W